AGORA2 Campylobacter jejuni jejuni 81 176: Glycerophospholipid metabolism (part 1 of 2)
Organism: Campylobacter jejuni jejuni 81 176
168 reactions and 12 genes.

1. S-adenosylhomocysteine nucleosidase (AHCYSNS), EC 3.2.2.9
   S-Adenosyl-L-homocysteine + H2O -> Adenine + S-Ribosyl-L-homocysteine  (cytosol)

2. 14-methyl-hexa-decanoyl-ACP[acyl-carrier-protein] transferase (AIHPDCOATA), EC 2.3.1.180
   14-methyl-hexa-decanoyl-ACP + CoA <-> acyl carrier protein + fa12coa,Anteiso-C17:0 CoA Anteisoheptadecanoyl-CoA  (cytosol)
   Genes: 6666666.58933.peg.172

3. 2-methylbutanoyl-CoA[acyl-carrier-protein] transferase (2MBCOATA), EC 2.3.1.180
   2-methylbutanoyl-CoA(4-) + acyl carrier protein <-> 2-methylbutanoyl-ACP,2-methylbutyryl-ACP + CoA  (cytosol)
   Genes: 6666666.58933.peg.172

4. 12-methyl-tetra-decanoyl-ACP[acyl-carrier-protein] transferase (AIPDCOATA), EC 2.3.1.180
   12-methyl-tetra-decanoyl-ACP + CoA <-> acyl carrier protein + fa4coa,Anteiso-C15:0 CoA Anteisopentadecanoyl-CoA  (cytosol)
   Genes: 6666666.58933.peg.172

5. 2-methylpropionyl-CoA[acyl-carrier-protein] transferase (IBCOATA), EC 2.3.1.180
   acyl carrier protein + isobutyryl-CoA(4-) <-> 2-methylpropionyl-ACP,isobutyryl-ACP + CoA  (cytosol)
   Genes: 6666666.58933.peg.172

6. 14-methyl-pentadecanoyl-ACP[acyl-carrier-protein] transferase (IHDCOATA), EC 2.3.1.180
   14-methyl-pentadecanoyl-ACP + CoA <-> acyl carrier protein + fa6coa,Iso-C16:0 CoA Isohexadecanoyl-CoA  (cytosol)
   Genes: 6666666.58933.peg.172

7. 15-methyl-hexa-decanoyl-ACP[acyl-carrier-protein] transferase (IHPDCOATA), EC 2.3.1.180
   15-methyl-hexa-decanoyl-ACP + CoA <-> acyl carrier protein + fa11coa, Iso-C17:0 CoA Isoheptadecanoyl-CoA  (cytosol)
   Genes: 6666666.58933.peg.172

8. 13-methyl-tetra-decanoyl-ACP[acyl-carrier-protein] transferase (IPDCOATA), EC 2.3.1.180
   13-methyl-tetra-decanoyl-ACP + CoA <-> acyl carrier protein + fa3coa,Iso-C15:0 CoA Isopentadecanoyl-CoA  (cytosol)
   Genes: 6666666.58933.peg.172

9. 12-methyl-tridecanoyl-ACP[acyl-carrier-protein] transferase (ITDCOATA), EC 2.3.1.180
   12-methyl-tridecanoyl-ACP + CoA <-> acyl carrier protein + fa1coa,Iso-C14:0 CoA Isotetradecanoyl-CoA  (cytosol)
   Genes: 6666666.58933.peg.172

10. 3-methylbutanoyl-CoA[acyl-carrier-protein] transferase (IVCOATA), EC 2.3.1.180
   acyl carrier protein + Isovaleryl-CoA <-> 3-methylbutanoyl-ACP,isovaleryl-ACP + CoA  (cytosol)
   Genes: 6666666.58933.peg.172

11. hexadecanoyl-ACP[acyl-carrier-protein] transferase (PMTCOATA), EC 2.3.1.180
   CoA + Palmitoyl-ACP (n-C16:0ACP) <-> acyl carrier protein + Palmitoyl-CoA (n-C16:0CoA)  (cytosol)
   Genes: 6666666.58933.peg.172

12. stearyl-ACP[acyl-carrier-protein] transferase (STCOATA), EC 2.3.1.180
   CoA + Octadecanoyl-ACP (n-C18:0ACP) <-> acyl carrier protein + Stearoyl-CoA (n-C18:0CoA)  (cytosol)
   Genes: 6666666.58933.peg.172

13. tetradecanoyl-ACP[acyl-carrier-protein] transferase (TDCOATA), EC 2.3.1.180
   CoA + Myristoyl-ACP (n-C14:0ACP) <-> acyl carrier protein + Tetradecanoyl-CoA (n-C14:0CoA)  (cytosol)
   Genes: 6666666.58933.peg.172

14. myristoyl-1-acylglycerol-3-phosphate O-acyltransferase (ACOAAGPAT140), EC 2.3.1.51
   1-tetradecanoyl-sn-glycerol 3-phosphate + Tetradecanoyl-CoA (n-C14:0CoA) -> CoA + 1,2-ditetradecanoyl-sn-glycerol 3-phosphate  (cytosol)
   Genes: 6666666.58933.peg.552

15. CDP-diacylglycerol synthetase (n-C14:0) (DASYN140), EC 2.7.7.41
   CTP + H+ + 1,2-ditetradecanoyl-sn-glycerol 3-phosphate -> CDP-1,2-ditetradecanoylglycerol + Diphosphate  (cytosol)
   Genes: 6666666.58933.peg.1338

16. Phosphatidylglycerol synthase (n-C14:0) (PGSA140), EC 2.7.8.5
   CDP-1,2-ditetradecanoylglycerol + Glycerol 3-phosphate -> CMP + H+ + Phosphatidylglycerophosphate (ditetradecanoyl, n-C14:0)  (cytosol)
   Genes: 6666666.58933.peg.1080

17. phosphatidylglycerol phosphate phosphatase (n-C14:0) (PGPP140), EC 3.1.3.27
   H2O + Phosphatidylglycerophosphate (ditetradecanoyl, n-C14:0) -> Phosphatidylglycerol (ditetradecanoyl, n-C14:0) + phosphate  (cytosol)
   Genes: 6666666.58933.peg.1587

18. Phospholipase A1 (phosphatidylglycerol, n-C14:0) (PLIPA1G140), EC 3.1.1.32
   H2O + Phosphatidylglycerol (ditetradecanoyl, n-C14:0) -> 2-Acyl-sn-glycero-3-phosphoglycerol (n-C14:0) + H+ + tetradecanoate (n-C14:0)  (cytosol)
   Genes: 6666666.58933.peg.1342

19. Phospholipase A2 (phosphatidylglycerol, n-C14:0) (PLIPA2G140), EC 3.1.1.4
   H2O + Phosphatidylglycerol (ditetradecanoyl, n-C14:0) -> 1-Acyl-sn-glycero-3-phosphoglycerol (n-C14:0) + H+ + tetradecanoate (n-C14:0)  (cytosol)
   Genes: 6666666.58933.peg.1342

20. Phosphatidylserine syntase (n-C14:0) (PSSA140), EC 2.7.8.8
   CDP-1,2-ditetradecanoylglycerol + L-serine -> CMP + H+ + phosphatidylserine (ditetradecanoyl, n-C14:0)  (cytosol)
   Genes: 6666666.58933.peg.1127

21. Phosphatidylserine decarboxylase (n-C14:0) (PSD140), EC 4.1.1.65
   H+ + phosphatidylserine (ditetradecanoyl, n-C14:0) -> CO2 + phosphatidylethanolamine (ditetradecanoyl, n-C14:0)  (cytosol)
   Genes: 6666666.58933.peg.865

22. Phospholipase A1 (phosphatidylethanolamine, n-C14:0) (PLIPA1E140), EC 3.1.1.32
   H2O + phosphatidylethanolamine (ditetradecanoyl, n-C14:0) -> 2-Acyl-sn-glycero-3-phosphoethanolamine (n-C14:0) + H+ + tetradecanoate (n-C14:0)  (cytosol)
   Genes: 6666666.58933.peg.1342

23. Phospholipase A2 (phosphatidylethanolamine, n-C14:0) (PLIPA2E140), EC 3.1.1.4
   H2O + phosphatidylethanolamine (ditetradecanoyl, n-C14:0) -> 1-Acyl-sn-glycero-3-phosphoethanolamine (n-C14:0) + H+ + tetradecanoate (n-C14:0)  (cytosol)
   Genes: 6666666.58933.peg.1342

24. Phospholipase A1 (phosphatidate, n-C14:0) (PLIPA1A140), EC 3.1.1.32
   H2O + 1,2-ditetradecanoyl-sn-glycerol 3-phosphate -> 2-tetradecanoyl-sn-glycerol 3-phosphate + tetradecanoate (n-C14:0)  (cytosol)
   Genes: 6666666.58933.peg.1342

25. Phospholipase A2 (phosphatidate, n-C14:0) (PLIPA2A140), EC 3.1.1.4
   H2O + 1,2-ditetradecanoyl-sn-glycerol 3-phosphate -> 1-tetradecanoyl-sn-glycerol 3-phosphate + H+ + tetradecanoate (n-C14:0)  (cytosol)
   Genes: 6666666.58933.peg.1342

26. 1-tetradecanoyl-sn-glycerol 3-phosphate O-acyltransferase (n-C14:0) (AGPAT140), EC 2.3.1.51
   1-tetradecanoyl-sn-glycerol 3-phosphate + Myristoyl-ACP (n-C14:0ACP) -> acyl carrier protein + 1,2-ditetradecanoyl-sn-glycerol 3-phosphate  (cytosol)
   Genes: 6666666.58933.peg.552

27. stearoyl-1-acylglycerol-3-phosphate O-acyltransferase (ACOAAGPAT180), EC 2.3.1.51
   1-octadecanoyl-sn-glycerol 3-phosphate + Stearoyl-CoA (n-C18:0CoA) -> CoA + 1,2-dioctadecanoyl-sn-glycerol 3-phosphate  (cytosol)
   Genes: 6666666.58933.peg.552

28. CDP-diacylglycerol synthetase (n-C18:0) (DASYN180), EC 2.7.7.41
   CTP + H+ + 1,2-dioctadecanoyl-sn-glycerol 3-phosphate -> CDP-1,2-dioctadecanoylglycerol + Diphosphate  (cytosol)
   Genes: 6666666.58933.peg.1338

29. Phosphatidylglycerol synthase (n-C18:0) (PGSA180), EC 2.7.8.5
   CDP-1,2-dioctadecanoylglycerol + Glycerol 3-phosphate -> CMP + H+ + Phosphatidylglycerophosphate (dioctadecanoyl, n-C18:0)  (cytosol)
   Genes: 6666666.58933.peg.1080

30. phosphatidylglycerol phosphate phosphatase (n-C18:0) (PGPP180), EC 3.1.3.27
   H2O + Phosphatidylglycerophosphate (dioctadecanoyl, n-C18:0) -> Phosphatidylglycerol (dioctadecanoyl, n-C18:0) + phosphate  (cytosol)
   Genes: 6666666.58933.peg.1587

31. stearoyl-cardiolipin synthase (CLPNS180), EC 2.7.8.-
   2 Phosphatidylglycerol (dioctadecanoyl, n-C18:0) <-> cardiolipin (tetraoctadecanoyl, n-C18:0) + Glycerol  (cytosol)

32. anteisoheptadecanoyl-cardiolipin synthase (CLPNSAI17), EC 2.7.8.-
   2 Phosphatidylglycerol (14-methyl-hexadecanoyl, anteiso-C17) <-> cardiolipin (14-methyl-hexadecanoyl, anteiso-C17) + Glycerol  (cytosol)

33. isoheptadecanoyl-cardiolipin synthase (CLPNSI17), EC 2.7.8.-
   2 Phosphatidylglycerol (15-methyl-hexadecanoyl, iso-C17) <-> cardiolipin (15-methyl-hexadecanoyl, iso-C17) + Glycerol  (cytosol)

34. Phospholipase A1 (phosphatidylglycerol, n-C18:0) (PLIPA1G180), EC 3.1.1.32
   H2O + Phosphatidylglycerol (dioctadecanoyl, n-C18:0) -> 2-Acyl-sn-glycero-3-phosphoglycerol (n-C18:0) + H+ + octadecanoate (n-C18:0)  (cytosol)
   Genes: 6666666.58933.peg.1342

35. Phospholipase A1 (phosphatidylethanolamine, n-C18:0), reversed (PLIPA1E180rev), EC 3.1.1.32
   2-Acyl-sn-glycero-3-phosphoethanolamine (n-C18:0) + H+ + octadecanoate (n-C18:0) -> H2O + phosphatidylethanolamine (dioctadecanoyl, n-C18:0)  (cytosol)
   Genes: 6666666.58933.peg.1342

36. Phospholipase A2 (phosphatidylethanolamine, n-C18:0) (PLIPA2E180), EC 3.1.1.4
   H2O + phosphatidylethanolamine (dioctadecanoyl, n-C18:0) -> 1-Acyl-sn-glycero-3-phosphoethanolamine (n-C18:0) + H+ + octadecanoate (n-C18:0)  (cytosol)
   Genes: 6666666.58933.peg.1342

37. Phospholipase A2 (phosphatidylglycerol, n-C18:0) (PLIPA2G180), EC 3.1.1.4
   H2O + Phosphatidylglycerol (dioctadecanoyl, n-C18:0) -> 1-Acyl-sn-glycero-3-phosphoglycerol (n-C18:0) + H+ + octadecanoate (n-C18:0)  (cytosol)
   Genes: 6666666.58933.peg.1342

38. Phosphatidylserine syntase (n-C18:0) (PSSA180), EC 2.7.8.8
   CDP-1,2-dioctadecanoylglycerol + L-serine -> CMP + H+ + phosphatidylserine (dioctadecanoyl, n-C18:0)  (cytosol)
   Genes: 6666666.58933.peg.1127

39. Phosphatidylserine decarboxylase (n-C18:0) (PSD180), EC 4.1.1.65
   H+ + phosphatidylserine (dioctadecanoyl, n-C18:0) -> CO2 + phosphatidylethanolamine (dioctadecanoyl, n-C18:0)  (cytosol)
   Genes: 6666666.58933.peg.865

40. Phospholipase A1 (phosphatidate, n-C18:0) (PLIPA1A180), EC 3.1.1.32
   H2O + 1,2-dioctadecanoyl-sn-glycerol 3-phosphate -> 2-octadecanoyl-sn-glycerol 3-phosphate + octadecanoate (n-C18:0)  (cytosol)
   Genes: 6666666.58933.peg.1342

41. Phospholipase A2 (phosphatidate, n-C18:0) (PLIPA2A180), EC 3.1.1.4
   H2O + 1,2-dioctadecanoyl-sn-glycerol 3-phosphate -> 1-octadecanoyl-sn-glycerol 3-phosphate + H+ + octadecanoate (n-C18:0)  (cytosol)
   Genes: 6666666.58933.peg.1342

42. 1-octadecanoyl-sn-glycerol 3-phosphate O-acyltransferase (n-C18:0) (AGPAT180), EC 2.3.1.51
   1-octadecanoyl-sn-glycerol 3-phosphate + Octadecanoyl-ACP (n-C18:0ACP) -> acyl carrier protein + 1,2-dioctadecanoyl-sn-glycerol 3-phosphate  (cytosol)
   Genes: 6666666.58933.peg.552

43. palmitoyl-1-acylglycerol-3-phosphate O-acyltransferase (ACOAAGPAT160), EC 2.3.1.51
   1-hexadecanoyl-sn-glycerol 3-phosphate + Palmitoyl-CoA (n-C16:0CoA) -> CoA + 1,2-dihexadecanoyl-sn-glycerol 3-phosphate  (cytosol)
   Genes: 6666666.58933.peg.552

44. CDP-diacylglycerol synthetase (n-C16:0) (DASYN160), EC 2.7.7.41
   CTP + H+ + 1,2-dihexadecanoyl-sn-glycerol 3-phosphate -> CDP-1,2-dihexadecanoylglycerol + Diphosphate  (cytosol)
   Genes: 6666666.58933.peg.1338

45. Phosphatidylglycerol synthase (n-C16:0) (PGSA160), EC 2.7.8.5
   CDP-1,2-dihexadecanoylglycerol + Glycerol 3-phosphate -> CMP + H+ + Phosphatidylglycerophosphate (dihexadecanoyl, n-C16:0)  (cytosol)
   Genes: 6666666.58933.peg.1080

46. phosphatidylglycerol phosphate phosphatase (n-C16:0) (PGPP160), EC 3.1.3.27
   H2O + Phosphatidylglycerophosphate (dihexadecanoyl, n-C16:0) -> Phosphatidylglycerol (dihexadecanoyl, n-C16:0) + phosphate  (cytosol)
   Genes: 6666666.58933.peg.1587

47. Phospholipase A1 (phosphatidylglycerol, n-C16:0) (PLIPA1G160), EC 3.1.1.32
   H2O + Phosphatidylglycerol (dihexadecanoyl, n-C16:0) -> 2-Acyl-sn-glycero-3-phosphoglycerol (n-C16:0) + H+ + Hexadecanoate (n-C16:0)  (cytosol)
   Genes: 6666666.58933.peg.1342

48. Phospholipase A2 (phosphatidylglycerol, n-C16:0) (PLIPA2G160), EC 3.1.1.4
   H2O + Phosphatidylglycerol (dihexadecanoyl, n-C16:0) -> 1-Acyl-sn-glycero-3-phosphoglycerol (n-C16:0) + H+ + Hexadecanoate (n-C16:0)  (cytosol)
   Genes: 6666666.58933.peg.1342

49. Phosphatidylserine syntase (n-C16:0) (PSSA160), EC 2.7.8.8
   CDP-1,2-dihexadecanoylglycerol + L-serine -> CMP + H+ + phosphatidylserine (dihexadecanoyl, n-C16:0)  (cytosol)
   Genes: 6666666.58933.peg.1127

50. Phosphatidylserine decarboxylase (n-C16:0) (PSD160), EC 4.1.1.65
   H+ + phosphatidylserine (dihexadecanoyl, n-C16:0) -> CO2 + phosphatidylethanolamine (dihexadecanoyl, n-C16:0)  (cytosol)
   Genes: 6666666.58933.peg.865

51. Phospholipase A1 (phosphatidylethanolamine, n-C16:0) (PLIPA1E160), EC 3.1.1.32
   H2O + phosphatidylethanolamine (dihexadecanoyl, n-C16:0) -> 2-Acyl-sn-glycero-3-phosphoethanolamine (n-C16:0) + H+ + Hexadecanoate (n-C16:0)  (cytosol)
   Genes: 6666666.58933.peg.1342

52. Phospholipase A2 (phosphatidylethanolamine, n-C16:0) (PLIPA2E160), EC 3.1.1.4
   H2O + phosphatidylethanolamine (dihexadecanoyl, n-C16:0) -> 1-Acyl-sn-glycero-3-phosphoethanolamine (n-C16:0) + H+ + Hexadecanoate (n-C16:0)  (cytosol)
   Genes: 6666666.58933.peg.1342

53. Phospholipase A1 (phosphatidate, n-C16:0) (PLIPA1A160), EC 3.1.1.32
   H2O + 1,2-dihexadecanoyl-sn-glycerol 3-phosphate -> 2-hexadecanoyl-sn-glycerol 3-phosphate + Hexadecanoate (n-C16:0)  (cytosol)
   Genes: 6666666.58933.peg.1342

54. Phospholipase A2 (phosphatidate, n-C16:0) (PLIPA2A160), EC 3.1.1.4
   H2O + 1,2-dihexadecanoyl-sn-glycerol 3-phosphate -> 1-hexadecanoyl-sn-glycerol 3-phosphate + H+ + Hexadecanoate (n-C16:0)  (cytosol)
   Genes: 6666666.58933.peg.1342

55. 1-hexadecanoyl-sn-glycerol 3-phosphate O-acyltransferase (n-C16:0) (AGPAT160), EC 2.3.1.51
   1-hexadecanoyl-sn-glycerol 3-phosphate + Palmitoyl-ACP (n-C16:0ACP) -> acyl carrier protein + 1,2-dihexadecanoyl-sn-glycerol 3-phosphate  (cytosol)
   Genes: 6666666.58933.peg.552

56. isotetradecanoyl-1-acylglycerol-3-phosphate O-acyltransferase (ACOAAGPATI14), EC 2.3.1.51
   1-isotetradecanoyl-sn-glycerol 3-phosphate (12-methyl-tridecanoyl, iso-C14) + fa1coa,Iso-C14:0 CoA Isotetradecanoyl-CoA -> CoA + H+ + 1,2-diisotetradecanoyl-sn-glycerol 3-phosphate (12-methyl-tridecanoyl, iso-C14)  (cytosol)
   Genes: 6666666.58933.peg.552

57. isotetradecanoyl-phosphatidate cytidylyltransferase (DASYNI14), EC 2.7.7.41
   CTP + H+ + 1,2-diisotetradecanoyl-sn-glycerol 3-phosphate (12-methyl-tridecanoyl, iso-C14) -> CDP-1,2-diisotetradecanoylglycerol (12-methyl-tridecanoyl, iso-C14) + Diphosphate  (cytosol)
   Genes: 6666666.58933.peg.1338

58. isotetradecanoyl-CDPdiacylglycerolsn-glycerol-3-phosphate 3-phosphatidyltransferase (PGSAI14), EC 2.7.8.5
   CDP-1,2-diisotetradecanoylglycerol (12-methyl-tridecanoyl, iso-C14) + Glycerol 3-phosphate -> CMP + H+ + Phosphatidylglycerophosphate (12-methyltridecanoyl, iso-C14)  (cytosol)
   Genes: 6666666.58933.peg.1080

59. isotetradecanoyl-Phosphatidylglycerophosphate phosphohydrolase (PGPPI14), EC 3.1.3.27
   H2O + Phosphatidylglycerophosphate (12-methyltridecanoyl, iso-C14) -> Phosphatidylglycerol (12-methyltridecanoyl, iso-C14) + phosphate  (cytosol)
   Genes: 6666666.58933.peg.1587

60. isotetradecanoyl-CDPdiacylglycerol-serine O-phosphatidyltransferase (PSSAI14), EC 2.7.8.8
   CDP-1,2-diisotetradecanoylglycerol (12-methyl-tridecanoyl, iso-C14) + L-serine -> CMP + H+ + Phosphatidylserine (12-methyl-tridecanoyl, iso-C14)  (cytosol)
   Genes: 6666666.58933.peg.1127

61. isotetradecanoyl-phosphatidylserine decarboxylase (PSDI14), EC 4.1.1.65
   H+ + Phosphatidylserine (12-methyl-tridecanoyl, iso-C14) -> CO2 + Phosphatidylethanolamine (12-methyl-tridecanoyl, iso-C14)  (cytosol)
   Genes: 6666666.58933.peg.865

62. isotetradecanoyl-glycerol-3-phosphate O-acyltransferase (G3PATI14), EC 2.3.1.15
   Glycerol 3-phosphate + H+ + fa1coa,Iso-C14:0 CoA Isotetradecanoyl-CoA -> 1-isotetradecanoyl-sn-glycerol 3-phosphate (12-methyl-tridecanoyl, iso-C14) + CoA  (cytosol)
   Genes: 6666666.58933.peg.402 and 6666666.58933.peg.372

63. isopentadecanoyl-1-acylglycerol-3-phosphate O-acyltransferase (ACOAAGPATI15), EC 2.3.1.51
   1-isopentadecanoyl-sn-glycerol 3-phosphate (13-methyl-tetradecanoyl, iso-C15) + fa3coa,Iso-C15:0 CoA Isopentadecanoyl-CoA -> CoA + H+ + 1,2-diisopentadecanoyl-sn-glycerol 3-phosphate (13-methyl-tetradecanoyl, iso-C15)  (cytosol)
   Genes: 6666666.58933.peg.552

64. isopentadecanoyl-phosphatidate cytidylyltransferase (DASYNI15), EC 2.7.7.41
   CTP + H+ + 1,2-diisopentadecanoyl-sn-glycerol 3-phosphate (13-methyl-tetradecanoyl, iso-C15) -> CDP-1,2-diisopentadecanoylglycerol (13-methyl-tetradecanoyl, iso-C15) + Diphosphate  (cytosol)
   Genes: 6666666.58933.peg.1338

65. isopentadecanoyl-CDPdiacylglycerolsn-glycerol-3-phosphate 3-phosphatidyltransferase (PGSAI15), EC 2.7.8.5
   CDP-1,2-diisopentadecanoylglycerol (13-methyl-tetradecanoyl, iso-C15) + Glycerol 3-phosphate -> CMP + H+ + Phosphatidylglycerophosphate (13-methyltetradecanoyl, iso-C15)  (cytosol)
   Genes: 6666666.58933.peg.1080

66. isopentadecanoyl-Phosphatidylglycerophosphate phosphohydrolase (PGPPI15), EC 3.1.3.27
   H2O + Phosphatidylglycerophosphate (13-methyltetradecanoyl, iso-C15) -> Phosphatidylglycerol (13-methyltetradecanoyl, iso-C15) + phosphate  (cytosol)
   Genes: 6666666.58933.peg.1587

67. isopentadecanoyl-CDPdiacylglycerol-serine O-phosphatidyltransferase (PSSAI15), EC 2.7.8.8
   CDP-1,2-diisopentadecanoylglycerol (13-methyl-tetradecanoyl, iso-C15) + L-serine -> CMP + H+ + Phosphatidylserine (13-methyl-tetradecanoyl, iso-C15)  (cytosol)
   Genes: 6666666.58933.peg.1127

68. isopentadecanoyl-phosphatidylserine decarboxylase (PSDI15), EC 4.1.1.65
   H+ + Phosphatidylserine (13-methyl-tetradecanoyl, iso-C15) -> CO2 + Phosphatidylethanolamine (13-methyl-tetradecanoyl, iso-C15)  (cytosol)
   Genes: 6666666.58933.peg.865

69. isopentadecanoyl-glycerol-3-phosphate O-acyltransferase (G3PATI15), EC 2.3.1.15
   Glycerol 3-phosphate + H+ + fa3coa,Iso-C15:0 CoA Isopentadecanoyl-CoA -> 1-isopentadecanoyl-sn-glycerol 3-phosphate (13-methyl-tetradecanoyl, iso-C15) + CoA  (cytosol)
   Genes: 6666666.58933.peg.402 and 6666666.58933.peg.372

70. isoheptadecanoyl-1-acylglycerol-3-phosphate O-acyltransferase (ACOAAGPATI17), EC 2.3.1.51
   1-isoheptadecanoyl-sn-glycerol 3-phosphate (15-methyl-hexadecanoyl, iso-C17) + fa11coa, Iso-C17:0 CoA Isoheptadecanoyl-CoA -> CoA + 1,2-diisoheptadecanoyl-sn-glycerol 3-phosphate (15-methyl-hexadecanoyl, iso-C17)  (cytosol)
   Genes: 6666666.58933.peg.552

71. isoheptadecanoyl-phosphatidate cytidylyltransferase (DASYNI17), EC 2.7.7.41
   CTP + H+ + 1,2-diisoheptadecanoyl-sn-glycerol 3-phosphate (15-methyl-hexadecanoyl, iso-C17) -> CDP-1,2-diisoheptadecanoylglycerol (15-methyl-hexadecanoyl, iso-C17) + Diphosphate  (cytosol)
   Genes: 6666666.58933.peg.1338

72. isoheptadecanoyl-CDPdiacylglycerolsn-glycerol-3-phosphate 3-phosphatidyltransferase (PGSAI17), EC 2.7.8.5
   CDP-1,2-diisoheptadecanoylglycerol (15-methyl-hexadecanoyl, iso-C17) + Glycerol 3-phosphate -> CMP + H+ + Phosphatidylglycerophosphate (15-methyl-hexadecanoyl, iso-C17)  (cytosol)
   Genes: 6666666.58933.peg.1080

73. isoheptadecanoyl-Phosphatidylglycerophosphate phosphohydrolase (PGPPI17), EC 3.1.3.27
   H2O + Phosphatidylglycerophosphate (15-methyl-hexadecanoyl, iso-C17) -> Phosphatidylglycerol (15-methyl-hexadecanoyl, iso-C17) + phosphate  (cytosol)
   Genes: 6666666.58933.peg.1587

74. isoheptadecanoyl-CDPdiacylglycerol-serine O-phosphatidyltransferase (PSSAI17), EC 2.7.8.8
   CDP-1,2-diisoheptadecanoylglycerol (15-methyl-hexadecanoyl, iso-C17) + L-serine -> CMP + H+ + Phosphatidylserine (15-methyl-hexadecanoyl, iso-C17)  (cytosol)
   Genes: 6666666.58933.peg.1127

75. isoheptadecanoyl-phosphatidylserine decarboxylase (PSDI17), EC 4.1.1.65
   H+ + Phosphatidylserine (15-methyl-hexadecanoyl, iso-C17) -> CO2 + Phosphatidylethanolamine (15-methyl-hexadecanoyl, iso-C17)  (cytosol)
   Genes: 6666666.58933.peg.865

76. isoheptadecanoyl-glycerol-3-phosphate O-acyltransferase (G3PATI17), EC 2.3.1.15
   Glycerol 3-phosphate + fa11coa, Iso-C17:0 CoA Isoheptadecanoyl-CoA -> 1-isoheptadecanoyl-sn-glycerol 3-phosphate (15-methyl-hexadecanoyl, iso-C17) + CoA  (cytosol)
   Genes: 6666666.58933.peg.402 and 6666666.58933.peg.372

77. isohexadecanoyl-1-acylglycerol-3-phosphate O-acyltransferase (ACOAAGPATI16), EC 2.3.1.51
   1-isohexadecanoyl-sn-glycerol 3-phosphate (14-methyl-pentadecanoyl, iso-C16) + fa6coa,Iso-C16:0 CoA Isohexadecanoyl-CoA -> CoA + H+ + 1,2-diisohexadecanoyl-sn-glycerol 3-phosphate (14-methyl-pentadecanoyl, iso-C16)  (cytosol)
   Genes: 6666666.58933.peg.552

78. isohexadecanoyl-phosphatidate cytidylyltransferase (DASYNI16), EC 2.7.7.41
   CTP + H+ + 1,2-diisohexadecanoyl-sn-glycerol 3-phosphate (14-methyl-pentadecanoyl, iso-C16) -> CDP-1,2-diisohexadecanoylglycerol (14-methyl-pentadecanoyl, iso-C16) + Diphosphate  (cytosol)
   Genes: 6666666.58933.peg.1338

79. isohexadecanoyl-CDPdiacylglycerolsn-glycerol-3-phosphate 3-phosphatidyltransferase (PGSAI16), EC 2.7.8.5
   CDP-1,2-diisohexadecanoylglycerol (14-methyl-pentadecanoyl, iso-C16) + Glycerol 3-phosphate -> CMP + H+ + Phosphatidylglycerophosphate (14-methylpentadecanoyl, iso-C16)  (cytosol)
   Genes: 6666666.58933.peg.1080

80. isohexadecanoyl-Phosphatidylglycerophosphate phosphohydrolase (PGPPI16), EC 3.1.3.27
   H2O + Phosphatidylglycerophosphate (14-methylpentadecanoyl, iso-C16) -> Phosphatidylglycerol (14-methylpentadecanoyl, iso-C16) + phosphate  (cytosol)
   Genes: 6666666.58933.peg.1587

81. isohexadecanoyl-CDPdiacylglycerol-serine O-phosphatidyltransferase (PSSAI16), EC 2.7.8.8
   CDP-1,2-diisohexadecanoylglycerol (14-methyl-pentadecanoyl, iso-C16) + L-serine -> CMP + H+ + Phosphatidylserine (14-methyl-pentadecanoyl, iso-C16)  (cytosol)
   Genes: 6666666.58933.peg.1127

82. isohexadecanoyl-phosphatidylserine decarboxylase (PSDI16), EC 4.1.1.65
   H+ + Phosphatidylserine (14-methyl-pentadecanoyl, iso-C16) -> CO2 + Phosphatidylethanolamine (14-methyl-pentadecanoyl, iso-C16)  (cytosol)
   Genes: 6666666.58933.peg.865

83. isohexadecanoyl-glycerol-3-phosphate O-acyltransferase (G3PATI16), EC 2.3.1.15
   Glycerol 3-phosphate + H+ + fa6coa,Iso-C16:0 CoA Isohexadecanoyl-CoA -> 1-isohexadecanoyl-sn-glycerol 3-phosphate (14-methyl-pentadecanoyl, iso-C16) + CoA  (cytosol)
   Genes: 6666666.58933.peg.402 and 6666666.58933.peg.372

84. anteisopentadecanoyl-1-acylglycerol-3-phosphate O-acyltransferase (ACOAAGPATAI15), EC 2.3.1.51
   1-anteisopentadecanoyl-sn-glycerol 3-phosphate (12-methyl-tetradecanoyl, anteiso-C15) + fa4coa,Anteiso-C15:0 CoA Anteisopentadecanoyl-CoA -> CoA + H+ + 1,2-dianteisopentadecanoyl-sn-glycerol 3-phosphate (12-methyl-tetradecanoyl, anteiso-C15)  (cytosol)
   Genes: 6666666.58933.peg.552